Pathway: Metabolic pathways - Dehalococcoides mccartyi CBDB1 (part 1 of 3)
KEGG pathway deh01100
Organism: Dehalococcoides mccartyi CBDB1 (Prokaryotes > Bacteria > Chloroflexota > Dehalococcoides)
Genes are placed on KEGG's reference pathway by orthology. The organism may not use every step.
Class: Pathway map

Valine/isoleucine biosynthesis, pyruvate => valine / 2-oxobutanoate => isoleucine (module M00019, complete in this genome):
1. Pyruvate <=> (S)-2-Acetolactate. (S)-2-Acetolactate + CO2 <=> 2 Pyruvate (R00226, EC 2.2.1.6). Catalysed by acetolactate synthase I/II/III large subunit: ilvB (cbdbA813); acetolactate synthase I/III small subunit: ilvN (cbdbA812).
2. (S)-2-Acetolactate <=> 3-Hydroxy-3-methyl-2-oxobutanoic acid (R05071, EC 1.1.1.86). Catalysed by ketol-acid reductoisomerase: ilvC (cbdbA811).
3. 3-Hydroxy-3-methyl-2-oxobutanoic acid => (R)-2,3-Dihydroxy-3-methylbutanoate. (R)-2,3-Dihydroxy-3-methylbutanoate + NADP+ <=> 3-Hydroxy-3-methyl-2-oxobutanoic acid + NADPH + H+ (R04440, EC 1.1.1.86). Catalysed by ketol-acid reductoisomerase: ilvC.
- Alternative to steps 2-3: (S)-2-Acetolactate => (R)-2,3-Dihydroxy-3-methylbutanoate. (R)-2,3-Dihydroxy-3-methylbutanoate + NADP+ <=> (S)-2-Acetolactate + NADPH + H+ (R04439, EC 1.1.1.86). Catalysed by ketol-acid reductoisomerase: ilvC.
4. (R)-2,3-Dihydroxy-3-methylbutanoate <=> 3-Methyl-2-oxobutanoic acid. (R)-2,3-Dihydroxy-3-methylbutanoate <=> 3-Methyl-2-oxobutanoic acid + H2O (R04441, EC 4.2.1.9). Catalysed by dihydroxy-acid dehydratase: ilvD (cbdbA815).
5. 3-Methyl-2-oxobutanoic acid <=> L-Valine. L-Valine + 2-Oxoglutarate <=> 3-Methyl-2-oxobutanoic acid + L-Glutamate (R01214, EC 2.6.1.42). Catalysed by branched-chain amino acid aminotransferase: ilvE (cbdbA11).
6. New starting compound: 2-Oxobutanoate <=> (S)-2-Aceto-2-hydroxybutanoate. Pyruvate + 2-Oxobutanoate <=> (S)-2-Aceto-2-hydroxybutanoate + CO2 (R08648, EC 2.2.1.6). Catalysed by acetolactate synthase I/II/III large subunit: ilvB; acetolactate synthase I/III small subunit: ilvN.
7. (S)-2-Aceto-2-hydroxybutanoate <=> (R)-3-Hydroxy-3-methyl-2-oxopentanoate (R05069, EC 1.1.1.86). Catalysed by ketol-acid reductoisomerase: ilvC.
8. (R)-3-Hydroxy-3-methyl-2-oxopentanoate => (R)-2,3-Dihydroxy-3-methylpentanoate. (R)-2,3-Dihydroxy-3-methylpentanoate + NADP+ <=> (R)-3-Hydroxy-3-methyl-2-oxopentanoate + NADPH + H+ (R05068, EC 1.1.1.86). Catalysed by ketol-acid reductoisomerase: ilvC.
9. (R)-2,3-Dihydroxy-3-methylpentanoate <=> (S)-3-Methyl-2-oxopentanoic acid. (R)-2,3-Dihydroxy-3-methylpentanoate <=> (S)-3-Methyl-2-oxopentanoic acid + H2O (R05070, EC 4.2.1.9). Catalysed by dihydroxy-acid dehydratase: ilvD.
10. (S)-3-Methyl-2-oxopentanoic acid <=> L-Isoleucine. L-Isoleucine + 2-Oxoglutarate <=> (S)-3-Methyl-2-oxopentanoic acid + L-Glutamate (R02199, EC 2.6.1.42). Catalysed by branched-chain amino acid aminotransferase: ilvE.

Cobalamin biosynthesis, cobyrinate a,c-diamide => cobalamin (module M00122, complete in this genome):
1. Cob(II)yrinate a,c diamide <=> Adenosyl cobyrinate a,c diamide. 2 ATP + 2 Cob(II)yrinate a,c diamide + [Reduced NADPH---hemoprotein reductase] <=> 2 Triphosphate + 2 Adenosyl cobyrinate a,c diamide + [Oxidized NADPH---hemoprotein reductase] (R12184, EC 2.5.1.17). Catalysed by cob(I)alamin adenosyltransferase: cobA (cbdbA1069), cobA (cbdbA1141), cobA (cbdbA253).
2. Adenosyl cobyrinate a,c diamide <=> Adenosyl cobyrinate hexaamide. Adenosyl cobyrinate a,c diamide + 4 L-Glutamine + 4 ATP + 4 H2O <=> Adenosyl cobyrinate hexaamide + 4 L-Glutamate + 4 Orthophosphate + 4 ADP (R05225, EC 6.3.5.10). Catalysed by adenosylcobyric acid synthase: cobQ (cbdbA890).
3. Adenosyl cobyrinate hexaamide <=> Adenosyl cobinamide. ATP + Adenosyl cobyrinate hexaamide + (R)-1-Aminopropan-2-ol <=> ADP + Orthophosphate + Adenosyl cobinamide (R07302, EC 6.3.1.10). Catalysed by adenosylcobinamide-phosphate synthase: cobD (cbdbA1067), cobD (cbdbA254), cbiB (cbdbA638).
4. Adenosyl cobinamide <=> Adenosyl cobinamide phosphate. Adenosyl cobinamide + ATP <=> Adenosyl cobinamide phosphate + ADP (R05221, EC 2.7.1.156). Catalysed by adenosylcobinamide kinase / adenosylcobinamide-phosphate guanylyltransferase: cobU (cbdbA644). Alternatively: Adenosyl cobinamide + GTP <=> Adenosyl cobinamide phosphate + GDP (R06558, EC 2.7.1.156). Catalysed by adenosylcobinamide kinase / adenosylcobinamide-phosphate guanylyltransferase: cobU.
- Alternative to steps 3-4: Adenosyl cobyrinate hexaamide <=> Adenosyl cobinamide phosphate. Adenosyl cobyrinate hexaamide + D-1-Aminopropan-2-ol O-phosphate + ATP <=> Adenosyl cobinamide phosphate + ADP + Orthophosphate (R06529, EC 6.3.1.10). Catalysed by adenosylcobinamide-phosphate synthase: cobD, cbiB.
5. Adenosyl cobinamide phosphate <=> Adenosine-GDP-cobinamide. Adenosyl cobinamide phosphate + GTP <=> Adenosine-GDP-cobinamide + Diphosphate (R05222, EC 2.7.7.62). Catalysed by adenosylcobinamide kinase / adenosylcobinamide-phosphate guanylyltransferase: cobU.
6. New starting compound: Dimethylbenzimidazole <=> N1-(5-Phospho-alpha-D-ribosyl)-5,6-dimethylbenzimidazole. Nicotinate D-ribonucleotide + Dimethylbenzimidazole <=> Nicotinate + N1-(5-Phospho-alpha-D-ribosyl)-5,6-dimethylbenzimidazole + H+ (R04148, EC 2.4.2.21). Catalysed by nicotinate-nucleotide--dimethylbenzimidazole phosphoribosyltransferase: cobT (cbdbA641).
7. N1-(5-Phospho-alpha-D-ribosyl)-5,6-dimethylbenzimidazole <=> alpha-Ribazole. N1-(5-Phospho-alpha-D-ribosyl)-5,6-dimethylbenzimidazole + H2O <=> alpha-Ribazole + Orthophosphate (R04594, EC 3.1.3.73). Catalysed by alpha-ribazole phosphatase: cobC (cbdbA643).
8. Adenosine-GDP-cobinamide + alpha-Ribazole <=> Cobamide coenzyme. Cobamide coenzyme + GMP <=> Adenosine-GDP-cobinamide + alpha-Ribazole (R05223, EC 2.7.8.26). Catalysed by adenosylcobinamide-GDP ribazoletransferase: cobS (cbdbA642).

Lysine biosynthesis, DAP aminotransferase pathway, aspartate => lysine (module M00527, complete in this genome):
1. L-Aspartate <=> 4-Phospho-L-aspartate. ATP + L-Aspartate <=> ADP + 4-Phospho-L-aspartate (R00480, EC 2.7.2.4). Catalysed by aspartate kinase: metL (cbdbA1731).
2. 4-Phospho-L-aspartate <=> L-Aspartate 4-semialdehyde. L-Aspartate 4-semialdehyde + Orthophosphate + NADP+ <=> 4-Phospho-L-aspartate + NADPH + H+ (R02291, EC 1.2.1.11). Catalysed by aspartate-semialdehyde dehydrogenase: asd (cbdbA934).
3. L-Aspartate 4-semialdehyde <=> (2S,4S)-4-Hydroxy-2,3,4,5-tetrahydrodipicolinate. L-Aspartate 4-semialdehyde + Pyruvate <=> (2S,4S)-4-Hydroxy-2,3,4,5-tetrahydrodipicolinate + H2O (R10147, EC 4.3.3.7). Catalysed by 4-hydroxy-tetrahydrodipicolinate synthase: dapA (cbdbA935).
4. (2S,4S)-4-Hydroxy-2,3,4,5-tetrahydrodipicolinate <=> 2,3,4,5-Tetrahydrodipicolinate. 2,3,4,5-Tetrahydrodipicolinate + NAD+ + H2O <=> (2S,4S)-4-Hydroxy-2,3,4,5-tetrahydrodipicolinate + NADH + H+ (R04198, EC 1.17.1.8). Catalysed by 4-hydroxy-tetrahydrodipicolinate reductase: dapB (cbdbA933). Alternatively: 2,3,4,5-Tetrahydrodipicolinate + NADP+ + H2O <=> (2S,4S)-4-Hydroxy-2,3,4,5-tetrahydrodipicolinate + NADPH + H+ (R04199, EC 1.17.1.8). Catalysed by 4-hydroxy-tetrahydrodipicolinate reductase: dapB.
5. 2,3,4,5-Tetrahydrodipicolinate <=> LL-2,6-Diaminoheptanedioate. LL-2,6-Diaminoheptanedioate + 2-Oxoglutarate <=> 2,3,4,5-Tetrahydrodipicolinate + L-Glutamate + H2O (R07613, EC 2.6.1.83). Catalysed by LL-diaminopimelate aminotransferase: cbdbA714.
6. LL-2,6-Diaminoheptanedioate <=> meso-2,6-Diaminoheptanedioate (R02735, EC 5.1.1.7). Catalysed by diaminopimelate epimerase: dapF (cbdbA715).
7. meso-2,6-Diaminoheptanedioate <=> L-Lysine. meso-2,6-Diaminoheptanedioate <=> L-Lysine + CO2 (R00451, EC 4.1.1.20). Catalysed by diaminopimelate decarboxylase: lysA (cbdbA508).

Tryptophan biosynthesis, chorismate => tryptophan (module M00023, complete in this genome):
1. Chorismate <=> Anthranilate. Chorismate + Ammonia <=> Anthranilate + Pyruvate + H2O (R00985, EC 4.1.3.27). Catalysed by anthranilate synthase component I: trpE (cbdbA1441); anthranilate synthase component II: trpG (cbdbA1442). Alternatively: Chorismate + L-Glutamine <=> Anthranilate + Pyruvate + L-Glutamate (R00986, EC 4.1.3.27). Catalysed by anthranilate synthase component I: trpE; anthranilate synthase component II: trpG.
2. Anthranilate <=> N-(5-Phospho-D-ribosyl)anthranilate. N-(5-Phospho-D-ribosyl)anthranilate + Diphosphate <=> Anthranilate + 5-Phospho-alpha-D-ribose 1-diphosphate (R01073, EC 2.4.2.18). Catalysed by anthranilate phosphoribosyltransferase: trpD (cbdbA1444), trpD (cbdbA146).
3. N-(5-Phospho-D-ribosyl)anthranilate <=> 1-(2-Carboxyphenylamino)-1-deoxy-D-ribulose 5-phosphate (R03509, EC 5.3.1.24). Catalysed by phosphoribosylanthranilate isomerase: trpF (cbdbA1447).
4. 1-(2-Carboxyphenylamino)-1-deoxy-D-ribulose 5-phosphate <=> Indoleglycerol phosphate. 1-(2-Carboxyphenylamino)-1-deoxy-D-ribulose 5-phosphate <=> Indoleglycerol phosphate + CO2 + H2O (R03508, EC 4.1.1.48). Catalysed by indole-3-glycerol phosphate synthase: trpC (cbdbA1445).
5. Indoleglycerol phosphate <=> L-Tryptophan. L-Serine + Indoleglycerol phosphate <=> L-Tryptophan + D-Glyceraldehyde 3-phosphate + H2O (R02722, EC 4.2.1.20). Catalysed by tryptophan synthase alpha chain: trpA (cbdbA1451); tryptophan synthase beta chain: trpB (cbdbA1450); tryptophan synthase beta chain: cbdbA1008.

Ornithine biosynthesis, glutamate => ornithine (module M00028, complete in this genome):
1. L-Glutamate <=> N-Acetyl-L-glutamate. Acetyl-CoA + L-Glutamate <=> CoA + N-Acetyl-L-glutamate (R00259, EC 2.3.1.1). Catalysed by amino-acid N-acetyltransferase: cbdbA417; glutamate N-acetyltransferase / amino-acid N-acetyltransferase: argJ (cbdbA1179).
2. N-Acetyl-L-glutamate <=> N-Acetyl-L-glutamate 5-phosphate. ATP + N-Acetyl-L-glutamate <=> ADP + N-Acetyl-L-glutamate 5-phosphate (R02649, EC 2.7.2.8). Catalysed by acetylglutamate kinase: argB (cbdbA1180).
3. N-Acetyl-L-glutamate 5-phosphate <=> N-Acetyl-L-glutamate 5-semialdehyde. N-Acetyl-L-glutamate 5-semialdehyde + Orthophosphate + NADP+ <=> N-Acetyl-L-glutamate 5-phosphate + NADPH + H+ (R03443, EC 1.2.1.38). Catalysed by N-acetyl-gamma-glutamyl-phosphate reductase: argC (cbdbA1722).
4. N-Acetyl-L-glutamate 5-semialdehyde <=> N-Acetylornithine. N-Acetylornithine + 2-Oxoglutarate <=> N-Acetyl-L-glutamate 5-semialdehyde + L-Glutamate (R02283, EC 2.6.1.11). Catalysed by acetylornithine/N-succinyldiaminopimelate aminotransferase: argD (cbdbA1181).
5. N-Acetylornithine <=> L-Ornithine. N-Acetylornithine + L-Glutamate <=> L-Ornithine + N-Acetyl-L-glutamate (R02282, EC 2.3.1.35). Catalysed by glutamate N-acetyltransferase / amino-acid N-acetyltransferase: argJ.

Guanine ribonucleotide biosynthesis, IMP => GDP,GTP (module M00050, complete in this genome):
1. IMP <=> Xanthosine 5'-phosphate. IMP + NAD+ + H2O <=> Xanthosine 5'-phosphate + NADH + H+ (R01130, EC 1.1.1.205). Catalysed by IMP dehydrogenase: cbdbA329.
2. Xanthosine 5'-phosphate <=> GMP. ATP + Xanthosine 5'-phosphate + Ammonia <=> AMP + Diphosphate + GMP (R01230, EC 6.3.5.2). Catalysed by GMP synthase (glutamine-hydrolysing): guaA (cbdbA817). Alternatively: ATP + Xanthosine 5'-phosphate + L-Glutamine + H2O <=> AMP + Diphosphate + GMP + L-Glutamate (R01231, EC 6.3.5.2). Catalysed by GMP synthase (glutamine-hydrolysing): guaA.
3. GMP <=> GDP. ATP + GMP <=> ADP + GDP (R00332, EC 2.7.4.8). Catalysed by guanylate kinase: gmk (cbdbA42).
4. GDP <=> GTP. ATP + GDP <=> ADP + GTP (R00330, EC 2.7.4.6). Catalysed by nucleoside-diphosphate kinase: ndk (cbdbA343).

Pyrimidine ribonucleotide biosynthesis, UMP => UDP/UTP,CDP/CTP (module M00052, complete in this genome):
1. UMP <=> UDP. ATP + UMP <=> ADP + UDP (R00158, EC 2.7.4.22). Catalysed by uridylate kinase: pyrH (cbdbA319).
2. UDP <=> UTP. ATP + UDP <=> ADP + UTP (R00156, EC 2.7.4.6). Catalysed by nucleoside-diphosphate kinase: ndk.
3. UTP <=> CTP. ATP + UTP + Ammonia <=> ADP + Orthophosphate + CTP (R00571, EC 6.3.4.2). Catalysed by CTP synthase: pyrG (cbdbA1371). Alternatively: ATP + UTP + L-Glutamine + H2O <=> ADP + Orthophosphate + CTP + L-Glutamate (R00573, EC 6.3.4.2). Catalysed by CTP synthase: pyrG.
4. CTP <=> CDP. ATP + CDP <=> ADP + CTP (R00570, EC 2.7.4.6). Catalysed by nucleoside-diphosphate kinase: ndk.

NAD biosynthesis, aspartate => quinolinate => NAD (module M00115, complete in this genome):
1. L-Aspartate <=> Iminoaspartate. L-Aspartate + Oxygen <=> Iminoaspartate + Hydrogen peroxide (R00481, EC 1.4.3.16). Catalysed by L-aspartate oxidase: nabD (cbdbA1338).
2. Iminoaspartate <=> Quinolinate. Quinolinate + 2 H2O + Orthophosphate <=> Iminoaspartate + Glycerone phosphate (R04292, EC 2.5.1.72). Catalysed by quinolinate synthase: nadA (cbdbA1681).
3. Quinolinate <=> Nicotinate D-ribonucleotide. Nicotinate D-ribonucleotide + Diphosphate + CO2 <=> Quinolinate + 5-Phospho-alpha-D-ribose 1-diphosphate (R03348, EC 2.4.2.19). Catalysed by nicotinate-nucleotide pyrophosphorylase (carboxylating): nadC (cbdbA1336).
4. Nicotinate D-ribonucleotide <=> Deamino-NAD+. ATP + Nicotinate D-ribonucleotide <=> Diphosphate + Deamino-NAD+ (R03005, EC 2.7.7.18). Catalysed by nicotinate-nucleotide adenylyltransferase: nadD (cbdbA3).
5. Deamino-NAD+ <=> NAD+. ATP + Deamino-NAD+ + L-Glutamine + H2O <=> AMP + Diphosphate + NAD+ + L-Glutamate (R00257, EC 6.3.5.1). Catalysed by NAD+ synthase (glutamine-hydrolysing): nadE (cbdbA1049).

Pentose phosphate pathway, non-oxidative phase, fructose-6P => ribose-5P (module M00007, complete in this genome):
1. D-Fructose 6-phosphate + D-Glyceraldehyde 3-phosphate <=> D-Erythrose 4-phosphate + D-Xylulose 5-phosphate (R01067, EC 2.2.1.1). Catalysed by transketolase: tkt (cbdbA629).
2. D-Erythrose 4-phosphate + D-Fructose 6-phosphate <=> Sedoheptulose 7-phosphate + D-Glyceraldehyde 3-phosphate. Sedoheptulose 7-phosphate + D-Glyceraldehyde 3-phosphate <=> D-Erythrose 4-phosphate + D-Fructose 6-phosphate (R08575, EC 2.2.1.2). Catalysed by transaldolase: tal (cbdbA1370).
3. Sedoheptulose 7-phosphate + D-Glyceraldehyde 3-phosphate <=> D-Ribose 5-phosphate + D-Xylulose 5-phosphate (R01641, EC 2.2.1.1). Catalysed by transketolase: tkt.
4. D-Xylulose 5-phosphate <=> D-Ribulose 5-phosphate. D-Ribulose 5-phosphate <=> D-Xylulose 5-phosphate (R01529, EC 5.1.3.1). Catalysed by ribulose-phosphate 3-epimerase: cbdbA627.
5. D-Ribulose 5-phosphate <=> D-Ribose 5-phosphate. D-Ribose 5-phosphate <=> D-Ribulose 5-phosphate (R01056, EC 5.3.1.6). Catalysed by ribose 5-phosphate isomerase B: rpiB (cbdbA628).

Coenzyme A biosynthesis, pantothenate => CoA (module M00120, complete in this genome):
1. Pantothenate <=> D-4'-Phosphopantothenate. ATP + Pantothenate <=> ADP + D-4'-Phosphopantothenate (R03018, EC 2.7.1.33). Catalysed by type III pantothenate kinase: cbdbA381.
2. D-4'-Phosphopantothenate <=> (R)-4'-Phosphopantothenoyl-L-cysteine. CTP + D-4'-Phosphopantothenate + L-Cysteine <=> CMP + Diphosphate + (R)-4'-Phosphopantothenoyl-L-cysteine (R04231, EC 6.3.2.5). Catalysed by phosphopantothenoylcysteine decarboxylase / phosphopantothenate---cysteine ligase: coaBC (cbdbA383).
3. (R)-4'-Phosphopantothenoyl-L-cysteine <=> Pantetheine 4'-phosphate. (R)-4'-Phosphopantothenoyl-L-cysteine <=> Pantetheine 4'-phosphate + CO2 (R03269, EC 4.1.1.36). Catalysed by phosphopantothenoylcysteine decarboxylase / phosphopantothenate---cysteine ligase: coaBC.
4. Pantetheine 4'-phosphate <=> Dephospho-CoA. ATP + Pantetheine 4'-phosphate <=> Diphosphate + Dephospho-CoA (R03035, EC 2.7.7.3). Catalysed by pantetheine-phosphate adenylyltransferase: coaD (cbdbA197).
5. Dephospho-CoA <=> CoA. ATP + Dephospho-CoA <=> ADP + CoA (R00130, EC 2.7.1.24). Catalysed by dephospho-CoA kinase: coaE (cbdbA1268).

Adenine ribonucleotide biosynthesis, IMP => ADP,ATP (module M00049, complete in this genome):
1. IMP <=> N6-(1,2-Dicarboxyethyl)-AMP. GTP + IMP + L-Aspartate <=> GDP + Orthophosphate + N6-(1,2-Dicarboxyethyl)-AMP (R01135, EC 6.3.4.4). Catalysed by adenylosuccinate synthase: purA (cbdbA939).
2. N6-(1,2-Dicarboxyethyl)-AMP <=> AMP. N6-(1,2-Dicarboxyethyl)-AMP <=> Fumarate + AMP (R01083, EC 4.3.2.2). Catalysed by adenylosuccinate lyase: purB (cbdbA821).
3. AMP <=> ADP. ATP + AMP <=> 2 ADP (R00127, EC 2.7.4.3). Catalysed by adenylate kinase: adk (cbdbA459).
4. ADP <=> ATP. ATP + NDP <=> ADP + Nucleoside triphosphate (R00331, EC 2.7.4.6). Catalysed by nucleoside-diphosphate kinase: ndk.

C1-unit interconversion, prokaryotes (module M00140, complete in this genome):
1. Tetrahydrofolate <=> 5,10-Methylenetetrahydrofolate. 5,10-Methylenetetrahydrofolate + Glycine + H2O <=> Tetrahydrofolate + L-Serine (R00945, EC 2.1.2.1). Catalysed by glycine hydroxymethyltransferase: glyA (cbdbA390).
2. 5,10-Methylenetetrahydrofolate <=> 5,10-Methenyltetrahydrofolate. 5,10-Methylenetetrahydrofolate + NADP+ <=> 5,10-Methenyltetrahydrofolate + NADPH (R01220, EC 1.5.1.5). Catalysed by methylenetetrahydrofolate dehydrogenase (NADP+) / methenyltetrahydrofolate cyclohydrolase: folD (cbdbA656).
3. 5,10-Methenyltetrahydrofolate <=> 10-Formyltetrahydrofolate. 5,10-Methenyltetrahydrofolate + H2O <=> 10-Formyltetrahydrofolate + H+ (R01655, EC 3.5.4.9). Catalysed by methylenetetrahydrofolate dehydrogenase (NADP+) / methenyltetrahydrofolate cyclohydrolase: folD.
4. 10-Formyltetrahydrofolate <=> Tetrahydrofolate. Tetrahydrofolate + Formate + ATP <=> ADP + Orthophosphate + 10-Formyltetrahydrofolate (R00943, EC 6.3.4.3). Catalysed by formate--tetrahydrofolate ligase: fhs (cbdbA660).

Leucine biosynthesis, 2-oxoisovalerate => 2-oxoisocaproate (module M00432, complete in this genome):
1. 3-Methyl-2-oxobutanoic acid + Acetyl-CoA <=> alpha-Isopropylmalate. alpha-Isopropylmalate + CoA <=> Acetyl-CoA + 3-Methyl-2-oxobutanoic acid + H2O (R01213, EC 2.3.3.13). Catalysed by 2-isopropylmalate synthase: cbdbA803, leuA (cbdbA808).
2. alpha-Isopropylmalate => (2R,3S)-3-Isopropylmalate. alpha-Isopropylmalate <=> 2-Isopropylmaleate + H2O (R03968, EC 4.2.1.33). Catalysed by 3-isopropylmalate/(R)-2-methylmalate dehydratase large subunit: cbdbA405, leuC (cbdbA806); 3-isopropylmalate/(R)-2-methylmalate dehydratase small subunit: cbdbA407, leuD (cbdbA805). Then: (2R,3S)-3-Isopropylmalate <=> 2-Isopropylmaleate + H2O (R04001, EC 4.2.1.33). Catalysed by 3-isopropylmalate/(R)-2-methylmalate dehydratase large subunit: cbdbA405, leuC; 3-isopropylmalate/(R)-2-methylmalate dehydratase small subunit: cbdbA407, leuD.
3. (2R,3S)-3-Isopropylmalate <=> 4-Methyl-2-oxopentanoate. (2R,3S)-3-Isopropylmalate + NAD+ <=> (2S)-2-Isopropyl-3-oxosuccinate + NADH + H+ (R04426, EC 1.1.1.85). Catalysed by 3-isopropylmalate dehydrogenase: leuB (cbdbA804). Then: 4-Methyl-2-oxopentanoate + CO2 <=> (2S)-2-Isopropyl-3-oxosuccinate (R01652). Non-enzymatic.

UDP-GlcNAc biosynthesis, prokaryotes, Fru-6P => UDP-GlcNAc (module M00909, complete in this genome):
1. D-Fructose 6-phosphate <=> D-Glucosamine 6-phosphate. L-Glutamine + D-Fructose 6-phosphate <=> L-Glutamate + D-Glucosamine 6-phosphate (R00768, EC 2.6.1.16). Catalysed by glutamine---fructose-6-phosphate transaminase (isomerizing): glmS (cbdbA503).
2. D-Glucosamine 6-phosphate <=> alpha-D-Glucosamine 1-phosphate. alpha-D-Glucosamine 1-phosphate <=> D-Glucosamine 6-phosphate (R02060, EC 5.4.2.10). Catalysed by phosphoglucosamine mutase: pmmB (cbdbA497).
3. alpha-D-Glucosamine 1-phosphate <=> N-Acetyl-alpha-D-glucosamine 1-phosphate. Acetyl-CoA + alpha-D-Glucosamine 1-phosphate <=> CoA + N-Acetyl-alpha-D-glucosamine 1-phosphate (R05332, EC 2.3.1.157). Catalysed by bifunctional UDP-N-acetylglucosamine pyrophosphorylase / glucosamine-1-phosphate N-acetyltransferase: rfbA (cbdbA499).
4. N-Acetyl-alpha-D-glucosamine 1-phosphate <=> UDP-N-acetyl-alpha-D-glucosamine. UTP + N-Acetyl-alpha-D-glucosamine 1-phosphate <=> Diphosphate + UDP-N-acetyl-alpha-D-glucosamine (R00416, EC 2.7.7.23). Catalysed by bifunctional UDP-N-acetylglucosamine pyrophosphorylase / glucosamine-1-phosphate N-acetyltransferase: rfbA.

Proline biosynthesis, glutamate => proline (module M00015, complete in this genome):
1. L-Glutamate <=> L-Glutamyl 5-phosphate. ATP + L-Glutamate <=> ADP + L-Glutamyl 5-phosphate (R00239, EC 2.7.2.11). Catalysed by glutamate 5-kinase: proB (cbdbA1212).
2. L-Glutamyl 5-phosphate <=> L-Glutamate 5-semialdehyde. L-Glutamate 5-semialdehyde + Orthophosphate + NADP+ <=> L-Glutamyl 5-phosphate + NADPH + H+ (R03313, EC 1.2.1.41). Catalysed by glutamate-5-semialdehyde dehydrogenase: proA (cbdbA1224).
3. L-Glutamate 5-semialdehyde <=> (S)-1-Pyrroline-5-carboxylate. L-Glutamate 5-semialdehyde <=> (S)-1-Pyrroline-5-carboxylate + H2O (R03314). Non-enzymatic.
4. (S)-1-Pyrroline-5-carboxylate <=> L-Proline. L-Proline + NADP+ <=> (S)-1-Pyrroline-5-carboxylate + NADPH + H+ (R01251, EC 1.5.1.2). Catalysed by pyrroline-5-carboxylate reductase: proC (cbdbA200).

Arginine biosynthesis, ornithine => arginine (module M00844, complete in this genome):
1. Carbamoyl phosphate + L-Ornithine <=> L-Citrulline. Carbamoyl phosphate + L-Ornithine <=> Orthophosphate + L-Citrulline (R01398, EC 2.1.3.3). Catalysed by ornithine carbamoyltransferase: argF (cbdbA1353).
2. L-Citrulline + L-Aspartate <=> N-(L-Arginino)succinate. ATP + L-Citrulline + L-Aspartate <=> AMP + Diphosphate + N-(L-Arginino)succinate (R01954, EC 6.3.4.5). Catalysed by argininosuccinate synthase: argG (cbdbA1183).
3. N-(L-Arginino)succinate <=> L-Arginine + Fumarate. N-(L-Arginino)succinate <=> Fumarate + L-Arginine (R01086, EC 4.3.2.1). Catalysed by argininosuccinate lyase: argH (cbdbA1185).

Cysteine biosynthesis, serine => cysteine (module M00021, complete in this genome):
1. L-Serine <=> O-Acetyl-L-serine. L-Serine + Acetyl-CoA <=> O-Acetyl-L-serine + CoA (R00586, EC 2.3.1.30). Catalysed by serine O-acetyltransferase: cysE (cbdbA1678).
2. O-Acetyl-L-serine + Hydrogen sulfide <=> L-Cysteine. O-Acetyl-L-serine + Hydrogen sulfide <=> L-Cysteine + Acetate (R00897, EC 2.5.1.47). Catalysed by cysteine synthase: cysK (cbdbA1063).

De novo purine biosynthesis, PRPP + glutamine => IMP (module M00048, partly present):
1. 5-Phospho-alpha-D-ribose 1-diphosphate + L-Glutamine <=> 5-Phosphoribosylamine. 5-Phosphoribosylamine + Diphosphate + L-Glutamate <=> L-Glutamine + 5-Phospho-alpha-D-ribose 1-diphosphate + H2O (R01072, EC 2.4.2.14). Catalysed by amidophosphoribosyltransferase: purF (cbdbA1377).
2. 5-Phosphoribosylamine <=> 5'-Phosphoribosylglycinamide. ATP + 5-Phosphoribosylamine + Glycine <=> ADP + Orthophosphate + 5'-Phosphoribosylglycinamide (R04144, EC 6.3.4.13). Catalysed by phosphoribosylamine---glycine ligase: purD (cbdbA819).
3. 5'-Phosphoribosylglycinamide <=> 5'-Phosphoribosyl-N-formylglycinamide. 10-Formyltetrahydrofolate + 5'-Phosphoribosylglycinamide <=> Tetrahydrofolate + 5'-Phosphoribosyl-N-formylglycinamide (R04325, EC 2.1.2.2). Catalysed by phosphoribosylglycinamide formyltransferase 1: cbdbA668.
4. 5'-Phosphoribosyl-N-formylglycinamide <=> 2-(Formamido)-N1-(5'-phosphoribosyl)acetamidine. ATP + 5'-Phosphoribosyl-N-formylglycinamide + L-Glutamine + H2O <=> ADP + Orthophosphate + 2-(Formamido)-N1-(5'-phosphoribosyl)acetamidine + L-Glutamate (R04463, EC 6.3.5.3). Catalysed by phosphoribosylformylglycinamidine synthase subunit PurQ / glutaminase: purQ (cbdbA323); phosphoribosylformylglycinamidine synthase subunit PurSL: purL (cbdbA325).
5. 2-(Formamido)-N1-(5'-phosphoribosyl)acetamidine <=> Aminoimidazole ribotide. ATP + 2-(Formamido)-N1-(5'-phosphoribosyl)acetamidine <=> ADP + Orthophosphate + Aminoimidazole ribotide (R04208, EC 6.3.3.1). Catalysed by phosphoribosylformylglycinamidine cyclo-ligase: purM (cbdbA1378).
6. Aminoimidazole ribotide <=> 5-Carboxyamino-1-(5-phospho-D-ribosyl)imidazole. Reaction R07404. No gene is listed for this step.
7. 5-Carboxyamino-1-(5-phospho-D-ribosyl)imidazole <=> 1-(5-Phospho-D-ribosyl)-5-amino-4-imidazolecarboxylate (R07405, EC 5.4.99.18). Catalysed by 5-(carboxyamino)imidazole ribonucleotide mutase: purE (cbdbA820).
8. 1-(5-Phospho-D-ribosyl)-5-amino-4-imidazolecarboxylate <=> 1-(5'-Phosphoribosyl)-5-amino-4-(N-succinocarboxamide)-imidazole. ATP + 1-(5-Phospho-D-ribosyl)-5-amino-4-imidazolecarboxylate + L-Aspartate <=> ADP + Orthophosphate + 1-(5'-Phosphoribosyl)-5-amino-4-(N-succinocarboxamide)-imidazole (R04591, EC 6.3.2.6). Catalysed by phosphoribosylaminoimidazole-succinocarboxamide synthase: purC (cbdbA823).
9. 1-(5'-Phosphoribosyl)-5-amino-4-(N-succinocarboxamide)-imidazole <=> 1-(5'-Phosphoribosyl)-5-amino-4-imidazolecarboxamide. 1-(5'-Phosphoribosyl)-5-amino-4-(N-succinocarboxamide)-imidazole <=> Fumarate + 1-(5'-Phosphoribosyl)-5-amino-4-imidazolecarboxamide (R04559, EC 4.3.2.2). Catalysed by adenylosuccinate lyase: purB.
10. 1-(5'-Phosphoribosyl)-5-amino-4-imidazolecarboxamide <=> 1-(5'-Phosphoribosyl)-5-formamido-4-imidazolecarboxamide. 10-Formyltetrahydrofolate + 1-(5'-Phosphoribosyl)-5-amino-4-imidazolecarboxamide <=> Tetrahydrofolate + 1-(5'-Phosphoribosyl)-5-formamido-4-imidazolecarboxamide (R04560, EC 2.1.2.3). Catalysed by phosphoribosylaminoimidazolecarboxamide formyltransferase / IMP cyclohydrolase: purH (cbdbA1381).
11. 1-(5'-Phosphoribosyl)-5-formamido-4-imidazolecarboxamide <=> IMP. IMP + H2O <=> 1-(5'-Phosphoribosyl)-5-formamido-4-imidazolecarboxamide (R01127, EC 3.5.4.10). Catalysed by phosphoribosylaminoimidazolecarboxamide formyltransferase / IMP cyclohydrolase: purH.

Reductive pentose phosphate cycle (Calvin cycle) (module M00165, partly present):
1. CO2 + D-Ribulose 1,5-bisphosphate <=> 3-Phospho-D-glycerate. Reaction R00024. No gene is listed for this step.
2. 3-Phospho-D-glycerate <=> 3-Phospho-D-glyceroyl phosphate. ATP + 3-Phospho-D-glycerate <=> ADP + 3-Phospho-D-glyceroyl phosphate (R01512, EC 2.7.2.3). Catalysed by phosphoglycerate kinase: pgk (cbdbA719).
3. 3-Phospho-D-glyceroyl phosphate <=> D-Glyceraldehyde 3-phosphate. D-Glyceraldehyde 3-phosphate + Orthophosphate + NAD+ <=> 3-Phospho-D-glyceroyl phosphate + NADH + H+ (R01061, EC 1.2.1.12). Catalysed by glyceraldehyde 3-phosphate dehydrogenase (phosphorylating): gap (cbdbA569).
4. D-Glyceraldehyde 3-phosphate <=> Glycerone phosphate (R01015, EC 5.3.1.1). Catalysed by triosephosphate isomerase (TIM): tpiA (cbdbA717).
5. D-Glyceraldehyde 3-phosphate + Glycerone phosphate <=> D-Fructose 1,6-bisphosphate. D-Fructose 1,6-bisphosphate <=> Glycerone phosphate + D-Glyceraldehyde 3-phosphate (R01068, EC 4.1.2.13). Catalysed by fructose 1,6-bisphosphate aldolase/phosphatase: cbdbA1142.
6. D-Fructose 1,6-bisphosphate <=> D-Fructose 6-phosphate. D-Fructose 1,6-bisphosphate + H2O <=> D-Fructose 6-phosphate + Orthophosphate (R00762, EC 3.1.3.11). Catalysed by fructose 1,6-bisphosphate aldolase/phosphatase: cbdbA1142.
7. D-Fructose 6-phosphate + D-Glyceraldehyde 3-phosphate <=> D-Erythrose 4-phosphate + D-Xylulose 5-phosphate. Reaction R01067 (tkt), as in step 1 of module M00007.
8. D-Erythrose 4-phosphate + Glycerone phosphate <=> Sedoheptulose 1,7-bisphosphate. Reaction R01829. No gene is listed for this step.
9. From the product of step 7: D-Erythrose 4-phosphate + D-Fructose 6-phosphate <=> Sedoheptulose 7-phosphate + D-Glyceraldehyde 3-phosphate. Reaction R08575 (tal), as in step 2 of module M00007.
10. From the product of step 8: Sedoheptulose 1,7-bisphosphate <=> Sedoheptulose 7-phosphate. Reaction R01845. No gene is listed for this step.
11. Sedoheptulose 7-phosphate + D-Glyceraldehyde 3-phosphate <=> D-Ribose 5-phosphate + D-Xylulose 5-phosphate. Reaction R01641 (tkt), as in step 3 of module M00007.
12. D-Ribose 5-phosphate <=> D-Ribulose 5-phosphate. Reaction R01056 (rpiB), as in step 5 of module M00007.
13. From the product of step 11: D-Xylulose 5-phosphate <=> D-Ribulose 5-phosphate. Reaction R01529 (cbdbA627), as in step 4 of module M00007.
14. D-Ribulose 5-phosphate <=> D-Ribulose 1,5-bisphosphate. Reaction R01523. No gene is listed for this step.

Glycolysis (Embden-Meyerhof pathway), glucose => pyruvate (module M00001, partly present):
1. alpha-D-Glucose <=> alpha-D-Glucose 6-phosphate. ATP + alpha-D-Glucose <=> ADP + alpha-D-Glucose 6-phosphate (R01786, EC 2.7.1.2). Catalysed by glucokinase: cbdbA63.
2. alpha-D-Glucose 6-phosphate <=> D-Fructose 6-phosphate (R13199, EC 5.3.1.9). Catalysed by glucose/mannose-6-phosphate isomerase: cbdbA472.
3. D-Fructose 6-phosphate <=> D-Fructose 1,6-bisphosphate. ATP + D-Fructose 6-phosphate <=> ADP + D-Fructose 1,6-bisphosphate (R00756, EC 2.7.1.11). Catalysed by 6-phosphofructokinase 2: cbdbA1296.
4. D-Fructose 1,6-bisphosphate <=> Glycerone phosphate + D-Glyceraldehyde 3-phosphate. Reaction R01068 (cbdbA1142), as in step 5 of module M00165.
5. Glycerone phosphate <=> D-Glyceraldehyde 3-phosphate. Reaction R01015 (tpiA), as in step 4 of module M00165.
6. D-Glyceraldehyde 3-phosphate <=> 3-Phospho-D-glyceroyl phosphate. Reaction R01061 (gap), as in step 3 of module M00165.
7. 3-Phospho-D-glyceroyl phosphate <=> 3-Phospho-D-glycerate. Reaction R01512 (pgk), as in step 2 of module M00165.
8. 3-Phospho-D-glycerate <=> 2-Phospho-D-glycerate. 2-Phospho-D-glycerate <=> 3-Phospho-D-glycerate (R01518, EC 5.4.2.12). Catalysed by 2,3-bisphosphoglycerate-independent phosphoglycerate mutase: cbdbA1734, cbdbA718.
9. 2-Phospho-D-glycerate <=> Phosphoenolpyruvate. 2-Phospho-D-glycerate <=> Phosphoenolpyruvate + H2O (R00658, EC 4.2.1.11). Catalysed by enolase 1/2/3: eno (cbdbA573).
10. Phosphoenolpyruvate <=> Pyruvate. Reaction R00200. No gene is listed for this step.

Riboflavin biosynthesis, plants and bacteria, GTP => riboflavin/FMN/FAD (module M00125, partly present):
1. GTP <=> 2,5-Diamino-6-(5-phospho-D-ribosylamino)pyrimidin-4(3H)-one. GTP + 4 H2O <=> Formate + 2,5-Diamino-6-(5-phospho-D-ribosylamino)pyrimidin-4(3H)-one + 2 Orthophosphate (R00425, EC 3.5.4.25). Catalysed by 3,4-dihydroxy 2-butanone 4-phosphate synthase / GTP cyclohydrolase II: ribA (cbdbA1103).
2. 2,5-Diamino-6-(5-phospho-D-ribosylamino)pyrimidin-4(3H)-one <=> 5-Amino-6-(5'-phosphoribosylamino)uracil. 2,5-Diamino-6-(5-phospho-D-ribosylamino)pyrimidin-4(3H)-one + H2O <=> 5-Amino-6-(5'-phosphoribosylamino)uracil + Ammonia (R03459, EC 3.5.4.26). Catalysed by diaminohydroxyphosphoribosylaminopyrimidine deaminase / 5-amino-6-(5-phosphoribosylamino)uracil reductase: ribD (cbdbA1105).
3. 5-Amino-6-(5'-phosphoribosylamino)uracil <=> 5-Amino-6-(5'-phospho-D-ribitylamino)uracil. 5-Amino-6-(5'-phospho-D-ribitylamino)uracil + NADP+ <=> 5-Amino-6-(5'-phosphoribosylamino)uracil + NADPH + H+ (R03458, EC 1.1.1.193). Catalysed by diaminohydroxyphosphoribosylaminopyrimidine deaminase / 5-amino-6-(5-phosphoribosylamino)uracil reductase: ribD.
4. 5-Amino-6-(5'-phospho-D-ribitylamino)uracil <=> 5-Amino-6-(1-D-ribitylamino)uracil. Reaction R07280. No gene is listed for this step.
5. New starting compound: D-Ribulose 5-phosphate <=> L-3,4-Dihydroxybutan-2-one 4-phosphate. D-Ribulose 5-phosphate <=> L-3,4-Dihydroxybutan-2-one 4-phosphate + Formate (R07281, EC 4.1.99.12). Catalysed by 3,4-dihydroxy 2-butanone 4-phosphate synthase / GTP cyclohydrolase II: ribA.
6. 5-Amino-6-(1-D-ribitylamino)uracil + L-3,4-Dihydroxybutan-2-one 4-phosphate <=> 6,7-Dimethyl-8-(D-ribityl)lumazine. 5-Amino-6-(1-D-ribitylamino)uracil + L-3,4-Dihydroxybutan-2-one 4-phosphate <=> 6,7-Dimethyl-8-(D-ribityl)lumazine + 2 H2O + Orthophosphate (R04457, EC 2.5.1.78). Catalysed by 6,7-dimethyl-8-ribityllumazine synthase: ribH (cbdbA1102).
7. 6,7-Dimethyl-8-(D-ribityl)lumazine <=> Riboflavin. 2 6,7-Dimethyl-8-(D-ribityl)lumazine <=> Riboflavin + 5-Amino-6-(1-D-ribitylamino)uracil (R00066, EC 2.5.1.9). Catalysed by riboflavin synthase: ribE (cbdbA1104).
8. Riboflavin <=> FMN. ATP + Riboflavin <=> ADP + FMN (R00549, EC 2.7.1.26). Catalysed by riboflavin kinase / FMN adenylyltransferase: ribF (cbdbA584).
9. FMN <=> FAD. ATP + FMN <=> Diphosphate + FAD (R00161, EC 2.7.7.2). Catalysed by riboflavin kinase / FMN adenylyltransferase: ribF.

Histidine biosynthesis, PRPP => histidine (module M00026, partly present):
1. 5-Phospho-alpha-D-ribose 1-diphosphate <=> 1-(5-Phospho-D-ribosyl)-ATP. 1-(5-Phospho-D-ribosyl)-ATP + Diphosphate <=> ATP + 5-Phospho-alpha-D-ribose 1-diphosphate (R01071, EC 2.4.2.17). Catalysed by ATP phosphoribosyltransferase: cbdbA828.
2. 1-(5-Phospho-D-ribosyl)-ATP <=> Phosphoribosyl-AMP. Reaction R04035. No gene is listed for this step.
3. Phosphoribosyl-AMP <=> 5-(5-Phospho-D-ribosylaminoformimino)-1-(5-phosphoribosyl)-imidazole-4-carboxamide. Phosphoribosyl-AMP + H2O <=> 5-(5-Phospho-D-ribosylaminoformimino)-1-(5-phosphoribosyl)-imidazole-4-carboxamide (R04037, EC 3.5.4.19). Catalysed by phosphoribosyl-AMP cyclohydrolase: hisI (cbdbA1276).
4. 5-(5-Phospho-D-ribosylaminoformimino)-1-(5-phosphoribosyl)-imidazole-4-carboxamide <=> N-(5'-Phospho-D-1'-ribulosylformimino)-5-amino-1-(5''-phospho-D-ribosyl)-4-imidazolecarboxamide (R04640, EC 5.3.1.16). Catalysed by phosphoribosylformimino-5-aminoimidazole carboxamide ribotide isomerase: hisA (cbdbA1278).
5. N-(5'-Phospho-D-1'-ribulosylformimino)-5-amino-1-(5''-phospho-D-ribosyl)-4-imidazolecarboxamide <=> D-erythro-1-(Imidazol-4-yl)glycerol 3-phosphate. N-(5'-Phospho-D-1'-ribulosylformimino)-5-amino-1-(5''-phospho-D-ribosyl)-4-imidazolecarboxamide + L-Glutamine <=> D-erythro-1-(Imidazol-4-yl)glycerol 3-phosphate + 1-(5'-Phosphoribosyl)-5-amino-4-imidazolecarboxamide + L-Glutamate (R04558, EC 4.3.2.10). Catalysed by imidazole glycerol-phosphate synthase subunit HisF: hisF (cbdbA1057), hisF (cbdbA916); imidazole glycerol-phosphate synthase subunit HisH: hisH (cbdbA1060).
6. D-erythro-1-(Imidazol-4-yl)glycerol 3-phosphate <=> 3-(Imidazol-4-yl)-2-oxopropyl phosphate. D-erythro-1-(Imidazol-4-yl)glycerol 3-phosphate <=> 3-(Imidazol-4-yl)-2-oxopropyl phosphate + H2O (R03457, EC 4.2.1.19). Catalysed by imidazoleglycerol-phosphate dehydratase: hisB (cbdbA824).
7. 3-(Imidazol-4-yl)-2-oxopropyl phosphate <=> L-Histidinol phosphate. L-Histidinol phosphate + 2-Oxoglutarate <=> 3-(Imidazol-4-yl)-2-oxopropyl phosphate + L-Glutamate (R03243, EC 2.6.1.9). Catalysed by histidinol-phosphate aminotransferase: cobD (cbdbA639), hisC (cbdbA825).
8. L-Histidinol phosphate <=> L-Histidinol. Reaction R03013. No gene is listed for this step.
9. L-Histidinol <=> L-Histidinal. L-Histidinol + NAD+ <=> L-Histidinal + NADH + H+ (R03012, EC 1.1.1.23). Catalysed by histidinol dehydrogenase: hisD (cbdbA826).
10. L-Histidinal <=> L-Histidine. L-Histidinal + H2O + NAD+ <=> L-Histidine + NADH + H+ (R01163, EC 1.1.1.23). Catalysed by histidinol dehydrogenase: hisD.

Deoxyribonucleotide biosynthesis, ADP/GDP/CDP/UDP => dATP/dGTP/dCTP/dUTP (module M00053, partly present):
1. ADP <=> dADP. dADP + Thioredoxin disulfide + H2O <=> Thioredoxin + ADP (R02017, EC 1.17.4.1). Catalysed by ribonucleoside-diphosphate reductase alpha chain: nrd (cbdbA251), nrdA (cbdbA287), nrd (cbdbA608).
2. dADP <=> dATP. ATP + dADP <=> ADP + dATP (R01137, EC 2.7.4.6). Catalysed by nucleoside-diphosphate kinase: ndk.
3. New starting compound: GDP <=> dGDP. dGDP + Thioredoxin disulfide + H2O <=> GDP + Thioredoxin (R02019, EC 1.17.4.1). Catalysed by ribonucleoside-diphosphate reductase alpha chain: nrd, nrdA.
4. dGDP <=> dGTP. ATP + dGDP <=> ADP + dGTP (R01857, EC 2.7.4.6). Catalysed by nucleoside-diphosphate kinase: ndk.
